Enterobacter-Hormaechei (paromita98/RECONSTRUCTION-OF-GENOME-SCALE-METABOLIC-MODEL): NADH to fumarate electron transfer
Organism: Enterobacter hormaechei
6 reactions and 4 genes.

reaction | equation | compartment | EC | gene rule | PMID
fumarate reductase | Fumarate + Menaquinol 8 -> Succinate + Menaquinone 8 | cytosol | 1.3.5.1 | (NZ_CP035385_1_1320998_1322761 or NZ_CP035385_1_1322780_1323493 or NZ_CP035385_1_413145_411496) and NZ_CP035385_1_410719_410327 | -
fumarate reductase complex (i.e. FRD, involved in anaerobic respiration, repressed in aerobic respiration) | Succinate + Ubiquinone-8 -> Fumarate + Ubiquinol-8 | cytosol | 1.3.5.1 | (NZ_CP035385_1_1320998_1322761 or NZ_CP035385_1_1322780_1323493 or NZ_CP035385_1_413145_411496) and NZ_CP035385_1_410719_410327 | -
fumarate reductase | Fumarate + 2-Demethylmenaquinol 8 -> Succinate + 2-Demethylmenaquinone 8 | cytosol | 1.3.5.1 | (NZ_CP035385_1_1320998_1322761 or NZ_CP035385_1_1322780_1323493 or NZ_CP035385_1_413145_411496) and NZ_CP035385_1_410719_410327 | -
Succinic dehydrogenase | Succinate + Ubiquinone-6 -> Fumarate + Ubiquinol-6 | cytosol | 1.3.5.1 | (NZ_CP035385_1_1320998_1322761 or NZ_CP035385_1_1322780_1323493 or NZ_CP035385_1_413145_411496) and NZ_CP035385_1_410719_410327 | -
succinate dehydrogenase (menaquinol 7:0 proton) | Fumarate [cytosol] + mql7 [extracellular space] <-> Succinate [cytosol] + Menaquinone 7 [extracellular space] | several | 1.3.5.1 | (NZ_CP035385_1_1320998_1322761 or NZ_CP035385_1_1322780_1323493 or NZ_CP035385_1_413145_411496) and NZ_CP035385_1_410719_410327 | -
succinate dehydrogenase (methylmenaquinol 7: 0proton) | Fumarate [cytosol] + methymenaquinol 7 [extracellular space] -> Succinate [cytosol] + methylmenaquinone 7 [extracellular space] | several | 1.3.5.1 | (NZ_CP035385_1_1320998_1322761 or NZ_CP035385_1_1322780_1323493 or NZ_CP035385_1_413145_411496) and NZ_CP035385_1_410719_410327 | -